One subsystem of GEM-MIT1002_Prokka_SEED_model (C-CoMP-STC/GEM-mit1002), a genome-scale metabolic model of Alteromonas macleodii: 8 reactions and 7 genes.
The model file names no subsystems; reactions are grouped by the subsystem or pathway that their identifiers have in BiGG, VMH, KEGG or MetaCyc, so a group may be only a fragment of its pathway.

1. 1-Deoxy-D-xylulose-5-phosphate isomeroreductase, EC 1.1.1.267
   NADP + 2-C-methyl-D-erythritol4-phosphate <-> NADPH + H+ + 1-deoxy-D-xylulose5-phosphate  (cytosol_0)
   Genes: MIT1002_01010

2. CTP: 2-C-Methyl-D-erythritol 4-phosphate cytidylyltransferase, EC 2.7.7.60
   CTP + 2-C-methyl-D-erythritol4-phosphate -> PPi + 4--cytidine5-diphospho-2-C-methyl-D-erythritol  (cytosol_0)
   Genes: MIT1002_00631

3. ATP 4 Cytidine 5 diphospho 2 C methyl D erythritol 2 phosphotransferase, EC 2.7.1.148
   ATP + 4--cytidine5-diphospho-2-C-methyl-D-erythritol -> ADP + H+ + 2-phospho-4--cytidine5-diphospho-2-C-methyl-D-erythritol  (cytosol_0)
   Genes: MIT1002_01511

4. 2 Phospho 4 cytidine 5 diphospho 2 C methyl D erythritol CMP lyase cyclizing, EC 4.6.1.12
   2-phospho-4--cytidine5-diphospho-2-C-methyl-D-erythritol <-> CMP + 2-C-methyl-D-erythritol2-4-cyclodiphosphate  (cytosol_0)
   Genes: MIT1002_00630

5. Geranyl-diphosphate:isopentenyl-diphosphate geranyltrans-transferase, EC 2.5.1.10
   Isopentenyldiphosphate + Geranyldiphosphate -> PPi + H+ + Farnesyldiphosphate  (cytosol_0)
   Genes: MIT1002_02692

6. Undecaprenyl diphosphate synthase, EC 2.5.1.31
   8 Isopentenyldiphosphate + Farnesyldiphosphate -> 8 PPi + 8 H+ + Bactoprenyl diphosphate  (cytosol_0)
   Genes: MIT1002_01008

7. 2E 6E farnesyl diphosphate isopentenyl diphosphate farnesyltranstransferase adding 5 isopentenyl units, EC 2.5.1.90
   5 Isopentenyldiphosphate + Farnesyldiphosphate -> 5 PPi + 5 H+ + Farnesylfarnesylgeraniol  (cytosol_0)
   Genes: MIT1002_00579

8. 2E 6E farnesyl diphosphate isopentenyl diphosphate cistransferase adding 8 isopentenyl units, EC 2.5.1.31
   7 Isopentenyldiphosphate + trans,trans,cis-Geranylgeranyl diphosphate -> 7 PPi + 7 H+ + Bactoprenyl diphosphate  (cytosol_0)
   Genes: MIT1002_01008

Subsystem: Terpenoid backbone biosynthesis